Biotin metabolism - Bacillus thuringiensis serovar kurstaki HD-1
KEGG pathway bthi00780
Organism: Bacillus thuringiensis serovar kurstaki HD-1 (Prokaryotes > Bacteria > Bacilli > Bacillus)
The steps and any description are KEGG's general ones. This genome's genes are matched to them by orthology.
Class: Metabolism > Metabolism of cofactors and vitamins

Biotin (vitamin H or vitamin B7) is the essential cofactor of biotin-dependent carboxylases, such as pyruvate carboxylase and acetyl-CoA carboxylase. Mammals cannot synthesize biotin, while in bacteria, fungi, and plants it is synthesized from pimelate thioester through different pathways. In E. coli and many organisms, pimelate thioester is derived from malonyl-ACP. The pathway starts with the methylation to malonyl-ACP methyl ester, followed by the fatty acid chain elongation cycle to form pimeloyl-ACP methyl ester, which is then demethylated to form pimeloyl-ACP. Pimeloyl-ACP is converted to biotin through the final four steps in the biotin bicyclic ring assembly, which are conserved among biotin-producing organisms. In B. subtilis, biotin is derived from pimeloyl-ACP formed by oxidative cleavage of long-chain acyl-ACPs. Some bacteria synthesize biotin from pimeloyl-CoA derived from pimelate. Biotin is covalently attached to biotin-dependent carboxylase by biotin protein ligase, also known as holocarboxylase synthase in mammals, to form an active holocarboxylase. After degradation of the biotinylated carboxylase into biocytin, it is further degraded by biotinidase to release free biotin, which is recycled in holocarboxylase synthesis. Biotin is catabolized by beta-oxidation of the valeric acid side chain or oxidation of sulfur in the heterocyclic ring.

Pimeloyl-ACP biosynthesis, BioC-BioH pathway, malonyl-ACP => pimeloyl-ACP (module M00572, complete in this genome)
1. Malonyl-[acyl-carrier protein] => Malonyl-[acp] methyl ester. S-Adenosyl-L-methionine + Malonyl-[acyl-carrier protein] <=> S-Adenosyl-L-homocysteine + Malonyl-[acp] methyl ester (R09543, EC 2.1.1.197). Catalysed by malonyl-CoA O-methyltransferase: BTK_21740.
2. Malonyl-[acp] methyl ester => 3-Ketoglutaryl-[acp] methyl ester. Malonyl-[acp] methyl ester + Malonyl-[acyl-carrier protein] <=> 3-Ketoglutaryl-[acp] methyl ester + CO2 + Acyl-carrier protein (R10115, EC 2.3.1.179). Catalysed by 3-oxoacyl-[acyl-carrier-protein] synthase II: BTK_05545, BTK_07185.
3. 3-Ketoglutaryl-[acp] methyl ester => 3-Hydroxyglutaryl-[acp] methyl ester. 3-Ketoglutaryl-[acp] methyl ester + NADPH + H+ <=> 3-Hydroxyglutaryl-[acp] methyl ester + NADP+ (R10116, EC 1.1.1.100). Catalysed by 3-oxoacyl-[acyl-carrier protein] reductase: fabG (BTK_18825), BTK_00830, fabG (BTK_20350), fabG (BTK_20020), BTK_17660, fabG (BTK_24265), BTK_13515, BTK_13890.
4. 3-Hydroxyglutaryl-[acp] methyl ester => Enoylglutaryl-[acp] methyl ester. 3-Hydroxyglutaryl-[acp] methyl ester <=> Enoylglutaryl-[acp] methyl ester + H2O (R10117, EC 4.2.1.59). Catalysed by 3-hydroxyacyl-[acyl-carrier-protein] dehydratase: BTK_15260, fabZ (BTK_27940).
5. Enoylglutaryl-[acp] methyl ester => Glutaryl-[acp] methyl ester. Enoylglutaryl-[acp] methyl ester + NADPH + H+ <=> Glutaryl-[acp] methyl ester + NADP+ (R10118, EC 1.3.1.10). Catalysed by enoyl-[acyl-carrier protein] reductase I: BTK_07395.
6. Glutaryl-[acp] methyl ester => 3-Ketopimeloyl-[acp] methyl ester. Glutaryl-[acp] methyl ester + Malonyl-[acyl-carrier protein] <=> 3-Ketopimeloyl-[acp] methyl ester + CO2 + Acyl-carrier protein (R10119, EC 2.3.1.179). Catalysed by 3-oxoacyl-[acyl-carrier-protein] synthase II: BTK_05545, BTK_07185.
7. 3-Ketopimeloyl-[acp] methyl ester => 3-Hydroxypimeloyl-[acp] methyl ester. 3-Ketopimeloyl-[acp] methyl ester + NADPH + H+ <=> 3-Hydroxypimeloyl-[acp] methyl ester + NADP+ (R10120, EC 1.1.1.100). Catalysed by 3-oxoacyl-[acyl-carrier protein] reductase: fabG, BTK_00830, BTK_17660, BTK_13515, BTK_13890.
8. 3-Hydroxypimeloyl-[acp] methyl ester => Enoylpimeloyl-[acp] methyl ester. 3-Hydroxypimeloyl-[acp] methyl ester <=> Enoylpimeloyl-[acp] methyl ester + H2O (R10121, EC 4.2.1.59). Catalysed by 3-hydroxyacyl-[acyl-carrier-protein] dehydratase: BTK_15260, fabZ.
9. Enoylpimeloyl-[acp] methyl ester => Pimeloyl-[acyl-carrier protein] methyl ester. Enoylpimeloyl-[acp] methyl ester + NADPH + H+ <=> Pimeloyl-[acyl-carrier protein] methyl ester + NADP+ (R10122, EC 1.3.1.10). Catalysed by enoyl-[acyl-carrier protein] reductase I: BTK_07395.
10. Pimeloyl-[acyl-carrier protein] methyl ester => Pimeloyl-[acyl-carrier protein]. Pimeloyl-[acyl-carrier protein] methyl ester + H2O <=> Pimeloyl-[acyl-carrier protein] + Methanol (R09725, EC 3.1.1.85). Catalysed by pimeloyl-[acyl-carrier protein] methyl ester esterase: BTK_21745.

Biotin biosynthesis, pimeloyl-ACP/CoA => biotin (module M00123, complete in this genome)
1. Pimeloyl-[acyl-carrier protein] => 8-Amino-7-oxononanoate. Pimeloyl-[acyl-carrier protein] + L-Alanine <=> 8-Amino-7-oxononanoate + Acyl-carrier protein + CO2 (R10124, EC 2.3.1.47). Catalysed by 8-amino-7-oxononanoate synthase: BTK_21750.
2. New starting compound: Pimeloyl-CoA => 8-Amino-7-oxononanoate. Pimeloyl-CoA + L-Alanine <=> 8-Amino-7-oxononanoate + CoA + CO2 (R03210, EC 2.3.1.47). Catalysed by 8-amino-7-oxononanoate synthase: BTK_21750.
3. 8-Amino-7-oxononanoate => 7,8-Diaminononanoate. S-Adenosyl-L-methionine + 8-Amino-7-oxononanoate <=> S-Adenosyl-4-methylthio-2-oxobutanoate + 7,8-Diaminononanoate (R03231, EC 2.6.1.62). Catalysed by adenosylmethionine---8-amino-7-oxononanoate aminotransferase: BTK_21760.
4. 7,8-Diaminononanoate => Dethiobiotin. ATP + 7,8-Diaminononanoate + CO2 <=> ADP + Orthophosphate + Dethiobiotin (R03182, EC 6.3.3.3). Catalysed by dethiobiotin synthetase: bioD (BTK_21755).
5. Dethiobiotin => Biotin. Dethiobiotin + Sulfur donor + 2 S-Adenosyl-L-methionine + 2 e- + 2 H+ <=> Biotin + 2 L-Methionine + 2 5'-Deoxyadenosine (R01078, EC 2.8.1.6). Catalysed by biotin synthase: BTK_21735.

Further reactions
  8-Amino-7-(carboxyamino)nonanoate => Dethiobiotin. 8-Amino-7-(carboxyamino)nonanoate + ATP <=> Dethiobiotin + ADP + Orthophosphate (R12934, EC 6.3.3.3). Catalysed by dethiobiotin synthetase: bioD.
  Biotin => Biotinyl-5'-AMP. ATP + Biotin <=> Diphosphate + Biotinyl-5'-AMP (R01074, EC 6.3.4.15). Catalysed by BirA family transcriptional regulator, biotin operon repressor / biotin---[acetyl-CoA-carboxylase] ligase: BTK_08995.
  Biotinyl-5'-AMP => Holo-[carboxylase]. Biotinyl-5'-AMP + Apo-[carboxylase] <=> AMP + Holo-[carboxylase] (R05145, EC 6.3.4.15). Catalysed by BirA family transcriptional regulator, biotin operon repressor / biotin---[acetyl-CoA-carboxylase] ligase: BTK_08995.

Modules complete in this genome
  Biotin biosynthesis, pimeloyl-ACP/CoA => biotin (M00123)
  Pimeloyl-ACP biosynthesis, BioC-BioH pathway, malonyl-ACP => pimeloyl-ACP (M00572)
